One subsystem of 1018_or_mb1_mdr_rdr_dp_mb2_lib_bz_fix (JorgeAEP/JorgeEspejel_MasterThesis), a genome-scale metabolic model of an organism or community that the file does not name: 16 reactions and 31 genes.
The model file names no subsystems; reactions are grouped by the subsystem or pathway that their identifiers have in BiGG, VMH, KEGG or MetaCyc, so a group may be only a fragment of its pathway.

reaction | equation | compartment | EC | gene rule | PMID
Aspartate kinase | L-Aspartate + ATP <=> 4-Phospho-L-aspartate + ADP | cytosol | 2.7.2.4 | ALHEKM_03153 | -
Aspartate-semialdehyde dehydrogenase | L-Aspartate 4-semialdehyde + NADP+ + Phosphate <=> 4-Phospho-L-aspartate + H+ + NADPH | cytosol | 1.2.1.11 | ALHEKM_02177 | -
L-allo-threonine dehydrogenase | L-Allo-threonine + NADP+ <=> L-2-Amino-3-oxobutanoate + H+ + NADPH | cytosol | 1.1.1.381 | ALHEKM_06291 or ALHEKM_06510 | -
Homoserine dehydrogenase (NADPH) | L-Homoserine + NADP+ <=> L-Aspartate 4-semialdehyde + H+ + NADPH | cytosol | 1.1.1.3 | ALHEKM_02754 or ALHEKM_04315 | -
Dihydrodipicolinate synthase | L-Aspartate 4-semialdehyde + Pyruvate => 2,3-Dihydrodipicolinate + 2 H2O + H+ | cytosol | - | ALHEKM_00202 or ALHEKM_02794 or ALHEKM_03763 or ALHEKM_04282 or ALHEKM_04310 or ALHEKM_04691 or ALHEKM_04810 | -
Dihydrodipicolinate reductase (NADPH) | 2,3-Dihydrodipicolinate + H+ + NADPH => NADP+ + 2,3,4,5-Tetrahydrodipicolinate | cytosol | 1.3.1.26 | ALHEKM_06038 or ALHEKM_06683 | -
Tetrahydrodipicolinate succinylase | H2O + Succinyl-CoA + 2,3,4,5-Tetrahydrodipicolinate => CoA + N-Succinyl-2-L-amino-6-oxoheptanedioate | cytosol | 2.3.1.117 | ALHEKM_03463 or ALHEKM_06242 | -
Succinyldiaminopimelate transaminase | 2-Oxoglutarate + N-Succinyl-LL-2,6-diaminoheptanedioate <=> L-Glutamate + N-Succinyl-2-L-amino-6-oxoheptanedioate | cytosol | 2.6.1.17 | ALHEKM_00897 or ALHEKM_02966 or ALHEKM_03464 | -
Homoserine kinase | ATP + L-Homoserine => ADP + H+ + O-Phospho-L-homoserine | cytosol | 2.7.1.39 | ALHEKM_02250 | -
Threonine synthase | H2O + O-Phospho-L-homoserine => Phosphate + L-Threonine | cytosol | 4.2.3.1 | ALHEKM_04314 or ALHEKM_05802 | -
Threonine aldolase | L-Threonine => Acetaldehyde + Glycine | cytosol | 4.1.2.48, 4.1.2.5 | ALHEKM_01470 or ALHEKM_03140 | -
Succinyl-diaminopimelate desuccinylase | H2O + N-Succinyl-LL-2,6-diaminoheptanedioate => LL-2,6-Diaminoheptanedioate + Succinate | cytosol | 3.5.1.18 | ALHEKM_03461 or ALHEKM_07162 | -
Diaminopimelate epimerase | LL-2,6-Diaminoheptanedioate <=> Meso-2,6-Diaminoheptanedioate | cytosol | 5.1.1.7 | ALHEKM_05513 | -
Diaminopimelate decarboxylase | Meso-2,6-Diaminoheptanedioate + H+ => CO2 + L-Lysine | cytosol | 4.1.1.20 | ALHEKM_05051 | -
Lysine decarboxylase | H+ + L-Lysine => 1,5-Diaminopentane + CO2 | cytosol | 4.1.1.18 | ALHEKM_03492 or ALHEKM_04364 | -
L-allo-Threonine Aldolase | L-Allo-threonine => Acetaldehyde + Glycine | cytosol | - | ALHEKM_01470 or ALHEKM_03140 | -

Subsystem: Threonine and Lysine Metabolism